superpathway of chorismate metabolism in Lactiplantibacillus plantarum
Subsystem of Lactobacillus plantarum strain SF2A35B (Tjmoutinho/Lactobacillus), a genome-scale metabolic model of Lactiplantibacillus plantarum. It holds 3 reactions and 2 genes.
The model file names no subsystems; reactions are grouped by the subsystem or pathway that their identifiers have in BiGG, VMH, KEGG or MetaCyc, so a group may be only a fragment of its pathway.

- H2O + GTP → Formate + H+ + 7,8-Dihydroneopterin 3'-triphosphate in the cytosol. GTP 7,8-8,9-dihydrolase (EC 3.5.4.16), encoded by 1590_._174_._peg_._855 or 1590_._174_._peg_._322.
- 1-4-Dihydroxy-2-naphthoate + Farnesylfarnesylgeraniol → CO2 + PPi + 2-Demethylmenaquinol 8 in the cytosol. 1,4-dihydroxy-2-naphthoate octaprenyltransferase (EC 2.5.1.74), no gene assigned.
- S-Adenosyl-L-methionine + 2-Demethylmenaquinol 8 → S-Adenosyl-homocysteine + H+ + Menaquinol 8 in the cytosol. S-adenosylmethione:2-demthylmenaquinole methyltransferase (menaquinone 8) (EC 2.1.1.163), no gene assigned.

Genes: 1590_._174_._peg_._855, 1590_._174_._peg_._322